Pyruvate metabolism in an organism or community that the file does not name
Subsystem of rk_A_aegypti (natJimenez/eukaryo_methods), a genome-scale metabolic model of an organism or community that the file does not name. It holds 10 reactions and 22 genes.
The model file names no subsystems; reactions are grouped by the subsystem or pathway that their identifiers have in BiGG, VMH, KEGG or MetaCyc, so a group may be only a fragment of its pathway.

- NAD+ + (S)-Malate <=> NADH + CO2 + Pyruvate + H+ in the system. (S)-malate:NAD+ oxidoreductase (decarboxylating) (EC 1.1.1.38, 1.1.1.39), encoded by XP_021702388.1 or XP_021702393.1 or XP_001651437.2. Included by getKEGGModelForOrganism (using HMMs)
- NADP+ + (S)-Malate <=> NADPH + CO2 + Pyruvate + H+ in the system. (S)-Malate:NADP+ oxidoreductase(oxaloacetate-decarboxylating) (EC 1.1.1.40), encoded by XP_001658020.2 or XP_021702388.1 or XP_021702393.1 or XP_001651437.2 or XP_021693932.1. Included by getKEGGModelForOrganism (using HMMs)
- Pyruvate + Nucleoside triphosphate <=> Phosphoenolpyruvate + NDP in the system. NTP:pyruvate O2-phosphotransferase (EC 2.7.1.40), encoded by XP_001649983.1 or XP_021693729.1 or XP_021693730.1. Included by getKEGGModelForOrganism (using HMMs)
- H2O + Acetyl phosphate <=> Orthophosphate + Acetate in the system. Acetyl phosphate phosphohydrolase (EC 3.6.1.7), encoded by XP_001653216.2 or XP_021705591.1. Included by getKEGGModelForOrganism (using HMMs)
- ATP + Acetate <=> Diphosphate + Acetyl adenylate in the system. ATP:acetate adenylyltransferase (EC 6.2.1.1), encoded by XP_001655519.1. Included by getKEGGModelForOrganism (using HMMs)
- CoA + Acetyl adenylate <=> AMP + Acetyl-CoA in the system. acetyl adenylate:CoA acetyltransferase (EC 6.2.1.1), encoded by XP_001655519.1. Included by getKEGGModelForOrganism (using HMMs)
- CoA + (S)-Malate <=> H2O + Acetyl-CoA + Glyoxylate in the system. acetyl-CoA:glyoxylate C-acetyltransferase (thioester-hydrolysing, carboxymethyl-forming); (EC 2.3.3.9), encoded by XP_001663102.2. Included by getKEGGModelForOrganism (using HMMs)
- H2O + (R)-S-Lactoylglutathione <=> Glutathione + (R)-Lactate in the system. (R)-S-Lactoylglutathione hydrolase (EC 3.1.2.6), encoded by XP_021712009.1 or XP_021712062.1 or XP_021711962.1 or XP_021712111.1. Included by getKEGGModelForOrganism (using HMMs)
- (R)-S-Lactoylglutathione <=> Glutathione + Methylglyoxal in the system. (R)-S-Lactoylglutathione methylglyoxal-lyase (isomerizing) (EC 4.4.1.5), encoded by XP_001648645.2 or XP_021707109.1. Included by getKEGGModelForOrganism (using HMMs)
- NAD+ + (R)-Lactaldehyde <=> NADH + H+ + Methylglyoxal in the system. (R)-Lactaldehyde:NAD+ oxidoreductase (EC 1.1.1.78, 1.1.1.79), encoded by XP_021701381.1 or XP_021701382.1 or XP_001649337.1 or XP_001653924.1. Included by getKEGGModelForOrganism (using HMMs)